08_mko_complete_model_V1 (xinlia/BuildGEM): Purine and Pyrimidine Biosynthesis
Organism: Methylomonas koyamae
18 reactions.
The model file names no subsystems; reactions are grouped by the subsystem or pathway that their identifiers have in BiGG, VMH, KEGG or MetaCyc, so a group may be only a fragment of its pathway.

1. IMP dehydrogenase (IMPD), EC 1.1.1.205
   H2O + IMP + NAD+ => H+ + NADH + Xanthosine 5'-phosphate  (cytosol)

2. GMP synthase (GMPS2), EC 6.3.5.2
   ATP + L-Glutamine + H2O + Xanthosine 5'-phosphate => AMP + L-Glutamate + GMP + 2 H+ + Diphosphate  (cytosol)

3. GMP synthase (GMPS), EC 6.3.5.2
   ATP + Ammonium + Xanthosine 5'-phosphate => AMP + GMP + 2 H+ + Diphosphate  (cytosol)

4. IMP cyclohydrolase (IMPC), EC 2.1.2.3, 3.5.4.10
   H2O + IMP => 5-Formamido-1-(5-phospho-D-ribosyl)imidazole-4-carboxamide  (cytosol)

5. GAR transformylase-T (GART), EC 2.1.2.-
   N1-(5-Phospho-D-ribosyl)glycinamide + ATP + Formate => N2-Formyl-N1-(5-phospho-D-ribosyl)glycinamide + ADP + H+ + Phosphate  (cytosol)

6. Phosphoribosylaminoimidazole carboxylase (mutase rxn) (AIRC3), EC 5.4.99.18
   5-amino-1-(5-phospho-D-ribosyl)imidazole-4-carboxylate <=> 5-phosphoribosyl-5-carboxyaminoimidazole  (cytosol)

7. Phosphoribosylaminoimidazolesuccinocarboxamide synthase (PRASCSi), EC 6.3.2.6
   L-Aspartate + 5-amino-1-(5-phospho-D-ribosyl)imidazole-4-carboxylate + ATP <=> (S)-2-[5-Amino-1-(5-phospho-D-ribosyl)imidazole-4-carboxamido]succinate + ADP + H+ + Phosphate  (cytosol)

8. Adenylosuccinate lyase (ADSL2r), EC 4.3.2.2
   (S)-2-[5-Amino-1-(5-phospho-D-ribosyl)imidazole-4-carboxamido]succinate <=> 5-Amino-1-(5-Phospho-D-ribosyl)imidazole-4-carboxamide + Fumarate  (cytosol)

9. Phosphoribosylaminoimidazolecarboxamide formyltransferase (AICART), EC 2.1.2.3
   10-Formyltetrahydrofolate + 5-Amino-1-(5-Phospho-D-ribosyl)imidazole-4-carboxamide => 5,6,7,8-Tetrahydrofolate + 5-Formamido-1-(5-phospho-D-ribosyl)imidazole-4-carboxamide  (cytosol)

10. Fumarate dependent DHORD (DHORDfum), EC 1.3.98.1
   (S)-Dihydroorotate + Fumarate <=> Orotate + Succinate  (cytosol)

11. Orotate phosphoribosyltransferase (ORPT), EC 2.4.2.10
   Orotidine 5'-phosphate + Diphosphate <=> Orotate + 5-Phospho-alpha-D-ribose 1-diphosphate  (cytosol)

12. Glutamine phosphoribosyldiphosphate amidotransferase (GLUPRT), EC 2.4.2.14
   L-Glutamine + H2O + 5-Phospho-alpha-D-ribose 1-diphosphate => L-Glutamate + Diphosphate + 5-Phospho-beta-D-ribosylamine  (cytosol)

13. Adenylosuccinate synthase (ADSS), EC 6.3.4.4
   L-Aspartate + GTP + IMP => N6-(1,2-Dicarboxyethyl)-AMP + GDP + 2 H+ + Phosphate  (cytosol)

14. Adenylsuccinate lyase (ADSL1r), EC 4.3.2.2
   N6-(1,2-Dicarboxyethyl)-AMP => AMP + Fumarate  (cytosol)

15. Aspartate carbamoyltransferase (ASPCT), EC 2.1.3.2
   Carbamoyl phosphate + L-Aspartate => N-Carbamoyl-L-aspartate + H+ + Phosphate  (cytosol)

16. Dihydroorotase (DHORTS), EC 3.5.2.3
   (S)-Dihydroorotate + H2O <=> N-Carbamoyl-L-aspartate + H+  (cytosol)

17. Orotidine-5'-phosphate decarboxylase (OMPDC), EC 4.1.1.23
   Orotidine 5'-phosphate + H+ => UMP + CO2  (cytosol)

18. CTP synthase (glutamine) (CTPS2), EC 6.3.4.2
   UTP + ATP + L-Glutamine + H2O => CTP + ADP + L-Glutamate + 2 H+ + Phosphate  (cytosol)